Transport, extracellular in an organism or community that the file does not name
Subsystem of SRR9220134.asm1 (Gibbons-Lab/2021_microbiome_course_data), a genome-scale metabolic model of an organism or community that the file does not name. It holds 64 reactions and 78 genes.
The model file names no subsystems; reactions are grouped by the subsystem or pathway that their identifiers have in BiGG, VMH, KEGG or MetaCyc, so a group may be only a fragment of its pathway.

- 4-Aminobutanoate [extracellular space] + H+ [extracellular space] -> 4-Aminobutanoate [cytosol] + H+ [cytosol]. 4 aminobutyrate reversible transport in via proton symport, encoded by k141_74_6.
- Acetaldehyde [extracellular space] <-> Acetaldehyde [cytosol]. Acetaldehyde reversible transport, spontaneous (no gene).
- N-Acetyl-D-mannosamine [extracellular space] + Phosphoenolpyruvate [cytosol] -> N-Acetyl-D-mannosamine 6-phosphate [cytosol] + Pyruvate [cytosol]. N-acetyl-D-mannosamine transport via PTS, encoded by k141_170_13 or k141_224_76.
- Acetate [extracellular space] -> Acetate [cytosol]. Acetate transporter, encoded by k141_14_104.
- 2-Oxoglutarate [extracellular space] + H+ [extracellular space] -> 2-Oxoglutarate [cytosol] + H+ [cytosol]. 2 oxoglutarate reversible transport via symport, encoded by k141_109_10 or k141_257_68.
- L-Alanine [extracellular space] + H+ [extracellular space] -> L-Alanine [cytosol] + H+ [cytosol]. L alanine reversible transport via proton symport, encoded by k141_140_3 or k141_18_12 or k141_248_25.
- L-Alanine [extracellular space] + Sodium [extracellular space] -> L-Alanine [cytosol] + Sodium [cytosol]. Alanine-Sodium symporter, encoded by k141_140_3 or k141_18_12 or k141_238_31.
- L-Arginine [extracellular space] + H+ [extracellular space] -> L-Arginine [cytosol] + H+ [cytosol]. L arganine reversible transport via proton symport, encoded by k141_135_7 or k141_238_31 or k141_248_25.
- L-Arginine [extracellular space] <-> L-Arginine [cytosol]. ARGtiDF, encoded by k141_238_31.
- Benzoate [extracellular space] <-> Benzoate [cytosol]. Benzoate transport (diffusion), spontaneous (no gene).
- Choline [extracellular space] + H+ [extracellular space] -> Choline [cytosol] + H+ [cytosol]. Choline transport via proton symport, encoded by k141_109_108 or k141_171_2.
- CO2 [extracellular space] <-> CO2 [cytosol]. CO2 transporter via diffusion, encoded by k141_247_26 (can also be spontaneous).
- L-Cysteine [extracellular space] + H+ [extracellular space] -> L-Cysteine [cytosol] + H+ [cytosol]. L cysteine reversible transport via proton symport, encoded by k141_109_37.
- Cytidine [extracellular space] + Sodium [extracellular space] -> Cytidine [cytosol] + Sodium [cytosol]. Cytidine transport in via sodium symport, encoded by k141_143_18 or k141_148_26.
- Deoxyadenosine [extracellular space] + H+ [extracellular space] -> Deoxyadenosine [cytosol] + H+ [cytosol]. Deoxyadenosine transport in via proton symport, encoded by k141_143_18 or k141_148_26.
- Deoxycytidine [extracellular space] + H+ [extracellular space] -> Deoxycytidine [cytosol] + H+ [cytosol]. Deoxycytidine transport in via proton symport, encoded by k141_143_18 or k141_148_26 or k141_248_30.
- Deoxyguanosine [extracellular space] + H+ [extracellular space] -> Deoxyguanosine [cytosol] + H+ [cytosol]. Deoxyguanosine transport in via proton symport, encoded by k141_143_18.
- Deoxyinosine [extracellular space] + H+ [extracellular space] -> Deoxyinosine [cytosol] + H+ [cytosol]. Deoxyinosine transport in via proton symport, encoded by k141_143_18.
- ATP [cytosol] + Deoxyribose [extracellular space] + H2O [cytosol] -> ADP [cytosol] + Deoxyribose [cytosol] + H+ [cytosol] + Phosphate [cytosol]. Deoxyribose transport via ABC system, encoded by k141_61_2 and k141_61_3 and k141_61_4 and k141_61_5.
- Deoxyuridine [extracellular space] + H+ [extracellular space] -> Deoxyuridine [cytosol] + H+ [cytosol]. Deoxyuridine transport in via proton symport, encoded by k141_143_18 or k141_148_26.
- H+ [extracellular space] + D-Lactate [extracellular space] -> H+ [cytosol] + D-Lactate [cytosol]. D lactate transport via proton symport, encoded by k141_47_41.
- Ethanolamine [extracellular space] <-> Ethanolamine [cytosol]. Ethanolamine transport via diffusion  extracellular, encoded by k141_170_39.
- Fe2+ [extracellular space] -> Fe2+ [cytosol]. Iron  II  transport, encoded by k141_146_12 or k141_178_68 or k141_5_16 or k141_68_50.
- Formate [cytosol] -> Formate [extracellular space]. Formate transport via diffusion, encoded by k141_33_5.
- D-Fructose [extracellular space] + Phosphoenolpyruvate [cytosol] -> D-Fructose 6-phosphate [cytosol] + Pyruvate [cytosol]. Fructose transport via PEP:Pyr PTS (f6p generating), encoded by k141_148_23 or (k141_109_126 and k141_83_36) or (k141_5_54 and k141_5_55) or (k141_13_37 and k141_13_38 and k141_13_39) or (k141_13_37 and k141_148_23 and k141_83_38) or (k141_109_124 and k141_109_126 and k141_53_3 and k141_83_36) or (k141_13_38 and k141_13_39 and k141_53_2 and k141_83_35).
- Fumarate [extracellular space] + 2 H+ [extracellular space] -> Fumarate [cytosol] + 2 H+ [cytosol]. Fumarate transport via proton symport (2 H), encoded by k141_265_8.
- D-Glucose [extracellular space] + H+ [extracellular space] -> D-Glucose [cytosol] + H+ [cytosol]. D-glucose transport in via proton symport, encoded by k141_141_37 or k141_249_75.
- L-Glutamine [extracellular space] + H+ [extracellular space] -> L-Glutamine [cytosol] + H+ [cytosol]. L glutamine reversible transport via proton symport, encoded by k141_248_25.
- D-Glyceraldehyde [extracellular space] <-> D-Glyceraldehyde [cytosol]. Glyceraldehyde facilitated diffusion, encoded by k141_247_26 or k141_5_29.
- Glycolate [extracellular space] + H+ [extracellular space] -> Glycolate [cytosol] + H+ [cytosol]. Glycolate transport via proton symport, reversible, encoded by k141_264_60 or k141_47_41.
- Glycerol [cytosol] <-> Glycerol [extracellular space]. Glycerol transport via channel, encoded by k141_247_26 or k141_5_29.
- Glycine [extracellular space] + H+ [extracellular space] -> Glycine [cytosol] + H+ [cytosol]. Glycine reversible transport via proton symport, encoded by k141_140_3 or k141_18_12 or k141_248_25 or k141_68_31.
- Glycine [extracellular space] + Sodium [extracellular space] -> Glycine [cytosol] + Sodium [cytosol]. Glycine transport via sodium symport, encoded by k141_140_3.
- Guanine [extracellular space] <-> Guanine [cytosol]. Guanine transport, encoded by k141_240_7.
- Guanine [extracellular space] + H+ [extracellular space] -> Guanine [cytosol] + H+ [cytosol]. Guanine reversible transport via proton symport, encoded by k141_141_19 or k141_19_33.
- H2O [extracellular space] <-> H2O [cytosol]. H2O transport via diffusion, encoded by k141_141_37 or k141_247_26 or k141_5_29 (can also be spontaneous).
- H+ [extracellular space] + Hypoxanthine [extracellular space] -> H+ [cytosol] + Hypoxanthine [cytosol]. Hypoxanthine reversible transport via proton symport, encoded by k141_141_19 or k141_19_33.
- H+ [extracellular space] + L-Lysine [extracellular space] -> H+ [cytosol] + L-Lysine [cytosol]. L lysine reversible transport via proton symport, encoded by k141_248_25.
- L-Lysine [extracellular space] <-> L-Lysine [cytosol]. LYStiDF, encoded by k141_238_31 or k141_248_25.
- H+ [extracellular space] + L-Lactate [extracellular space] -> H+ [cytosol] + L-Lactate [cytosol]. L lactate reversible transport via proton symport, encoded by k141_118_19 or k141_264_60 or k141_47_41.
- ATP [cytosol] + H2O [cytosol] + Maltotetraose [extracellular space] -> ADP [cytosol] + H+ [cytosol] + Maltotetraose [cytosol] + Phosphate [cytosol]. Maltotetraose transport via ABC system (EC 3.6.3), encoded by k141_228_10 and k141_228_8 and k141_228_9.
- H+ [extracellular space] + Maltose [extracellular space] -> H+ [cytosol] + Maltose [cytosol]. Maltose transport in via proton symport, encoded by k141_14_66.
- 2 H+ [extracellular space] + L-Malate [extracellular space] -> 2 H+ [cytosol] + L-Malate [cytosol]. Malate transport via proton symport (2 H), encoded by k141_265_8.
- H+ [extracellular space] + D-Mannose [extracellular space] -> H+ [cytosol] + D-Mannose [cytosol]. D mannose transport in via proton symport, encoded by k141_13_30 or k141_14_66.
- Sodium [extracellular space] -> Sodium [cytosol]. Sodium transport (uniport), encoded by k141_141_37 or k141_31_138.
- H+ [extracellular space] + Sodium [cytosol] -> H+ [cytosol] + Sodium [extracellular space]. Sodium proton antiporter  HNA is 11, encoded by k141_110_118 or k141_110_90 or k141_14_95 or k141_240_2 or k141_31_138.
- Ammonium [extracellular space] <-> Ammonium [cytosol]. Ammonia reversible transport, encoded by k141_231_10 or k141_5_29.
- H+ [extracellular space] + NMN [extracellular space] -> H+ [cytosol] + NMN [cytosol]. Nmntp, encoded by k141_138_131.
- H+ [extracellular space] + Phosphate [extracellular space] -> H+ [cytosol] + Phosphate [cytosol]. Phosphate reversible transport via symport, encoded by k141_128_2 or k141_74_119.
- H+ [extracellular space] + (R)-Pantothenate [extracellular space] -> H+ [cytosol] + (R)-Pantothenate [cytosol]. Pantothenate reversible transport via proton symport, encoded by k141_31_137.
- H+ [extracellular space] + L-Proline [extracellular space] -> H+ [cytosol] + L-Proline [cytosol]. L proline reversible transport via proton symport, encoded by k141_156_9 or k141_209_21 or k141_215_119 or k141_237_14 or k141_257_68 or k141_31_90.
- Sodium [extracellular space] + L-Proline [extracellular space] -> Sodium [cytosol] + L-Proline [cytosol]. Na+/Proline-L symporter, encoded by k141_215_119.
- H+ [extracellular space] + Pyruvate [extracellular space] -> H+ [cytosol] + Pyruvate [cytosol]. Pyruvate transport in via proton symport, encoded by k141_209_21.
- H+ [extracellular space] + Spermidine [cytosol] -> H+ [cytosol] + Spermidine [extracellular space]. Spermidine transport in via proton antiport, encoded by k141_251_40.
- H+ [extracellular space] + Succinate [extracellular space] -> H+ [cytosol] + Succinate [cytosol]. Succinate transport via proton symport, encoded by k141_109_10 or k141_265_8 or k141_31_63.
- Sodium [extracellular space] + Thymidine [extracellular space] -> Sodium [cytosol] + Thymidine [cytosol]. Thymidine transport in via sodium symport, encoded by k141_143_18 or k141_148_26.
- Thymine [extracellular space] <-> Thymine [cytosol]. Thymine reversible transport via facilated diffusion, encoded by k141_240_7.
- Uracil [extracellular space] <-> Uracil [cytosol]. Uracil transport via facilated diffusion, encoded by k141_139_40 or k141_240_7.
- Urea [extracellular space] <-> Urea [cytosol]. Urea transport via facilitate diffusion, encoded by k141_141_37 or k141_247_26 or k141_5_29.
- H+ [extracellular space] + Uridine [extracellular space] -> H+ [cytosol] + Uridine [cytosol]. Uridine transport in via proton symport, encoded by k141_143_18 or k141_148_26 or k141_248_30.
- D-Xylose [extracellular space] <-> D-Xylose [cytosol]. D xylose reversible transport, encoded by k141_141_2 or (k141_109_124 and k141_109_126 and k141_53_4).
- Ornithine [extracellular space] <-> Ornithine [cytosol]. Ornithine transport via diffusion, encoded by k141_238_31.
- Ornithine [cytosol] + Putrescine [extracellular space] <-> Ornithine [extracellular space] + Putrescine [cytosol]. Putrescine/ornithine antiporter, encoded by k141_241_43.
- H+ [extracellular space] + Ornithine [extracellular space] -> H+ [cytosol] + Ornithine [cytosol]. Orntithine reversible transport in via proton symport, encoded by k141_248_25.